One subsystem of Path2Models BMID000000141665, a genome-scale metabolic model of Anaplasma marginale (strain St. Maries): 4 reactions and 5 genes.
The model assigns no subsystems; reactions are grouped by the KEGG pathway of their KEGG reaction, so a group may be only a fragment of its pathway. Arrows are two-way because the pipeline did not curate directions.

- H(+) + (S)-methylmalonyl-CoA(5-) + ADP + phosphate <=> ATP + bicarbonate + propionyl-CoA(4-) in the intracellular. Propanoyl-CoA:carbon-dioxide ligase (ADP-forming) (EC 6.4.1.3), encoded by AM769 or AM824.
- H(+) + malonyl-CoA(5-) <=> CO(2) + acetyl-CoA(4-) in the intracellular. malonyl-CoA carboxy-lyase (acetyl-CoA-forming) (EC 4.1.1.9), encoded by AM425.
- ADP + phosphate + succinyl-CoA(5-) <=> CoA + succinate(2-) + ATP in the intracellular. Succinate:CoA ligase (ADP-forming) (EC 6.2.1.4, 6.2.1.5), encoded by AM230 or AM231.
- H(+) + CoA + succinate(2-) + GTP <=> GDP(2-) + phosphate + succinyl-CoA(5-) in the intracellular. Succinate:CoA ligase (GDP-forming) (EC 6.2.1.4), encoded by AM230 or AM231.

Genes: AM230, AM231, AM769, AM824, AM425

Subsystem: Propanoate metabolism